One subsystem of 43770.575 (emmamglass/PATHGENN), a genome-scale metabolic model of Corynebacterium striatum: 15 reactions and 11 genes.
The model file names no subsystems; reactions are grouped by the subsystem or pathway that their identifiers have in BiGG, VMH, KEGG or MetaCyc, so a group may be only a fragment of its pathway.
Identifiers like cstr:CBE89_05660 are KEGG genes, often of other species, which seem to stand in for this genome's matching genes.

reaction | equation | compartment | EC | gene rule | PMID
1-Deoxy-D-xylulose-5-phosphate isomeroreductase | 2-C-methyl-D-erythritol4-phosphate + NADP ⇌ 1-deoxy-D-xylulose5-phosphate + NADPH + H+ | cytosol | 1.1.1.267 | cstr:CBE89_05660 | -
CTP: 2-C-Methyl-D-erythritol 4-phosphate cytidylyltransferase | 2-C-methyl-D-erythritol4-phosphate + CTP → 4--cytidine5-diphospho-2-C-methyl-D-erythritol + PPi | cytosol | 2.7.7.60 | - | -
Cdp-Me Kinase | 4--cytidine5-diphospho-2-C-methyl-D-erythritol + ATP ⇌ 2-phospho-4--cytidine5-diphospho-2-C-methyl-D-erythritol + ADP + H+ | cytosol | 2.7.1.148 | cstr:CBE89_09265 | -
2-Phospho-4-(Cytidine 5'-Diphospho)-2-C-Methyl-D-Erythritol Cmp-Lyase (Cyclizing) | 2-phospho-4--cytidine5-diphospho-2-C-methyl-D-erythritol → 2-C-methyl-D-erythritol2-4-cyclodiphosphate + CMP | cytosol | 4.6.1.12 | - | -
(E)-4-hydroxy-3-methylbut-2-en-1-yl-diphosphate:oxidized ferredoxin | 2-C-methyl-D-erythritol2-4-cyclodiphosphate + 2 H+ + 2 Reducedferredoxin ⇌ 1-Hydroxy-2-methyl-2-butenyl 4-diphosphate + H2O + 2 Oxidizedferredoxin | cytosol | 1.17.7.1 | cstr:CBE89_05670 | -
(E)-4-hydroxy-3-methylbut-2-en-1-yl diphosphate reductase | NADH + H+ + 1-Hydroxy-2-methyl-2-butenyl 4-diphosphate → H2O + NAD + DMAPP | cytosol | 1.17.1.2 | mtho:MOTHE_c13140 or cstr:CBE89_08870 | -
Isopentenylpyrophosphate Isomerase | Isopentenyldiphosphate ⇌ DMAPP | cytosol | 5.3.3.2 | cstr:CBE89_04275 | -
(2E,6E)-farnesyl diphosphate synthetase | Isopentenyldiphosphate + DMAPP → PPi + H+ + Geranyldiphosphate | cytosol | 2.5.1.1 | cstr:CBE89_05030 | -
(2E,6E)-farnesyl diphosphate synthase | Geranyldiphosphate + Isopentenyldiphosphate → PPi + H+ + Farnesyldiphosphate | cytosol | 2.5.1.10 | cstr:CBE89_05030 | -
Trans,Trans-Farnesyl-Diphosphate:Isopentenyl-Diphosphate Farnesyltranstransferase | Isopentenyldiphosphate + Farnesyldiphosphate → Geranylgeranyl diphosphate + PPi + H+ | cytosol | 2.5.1.29 | cstr:CBE89_05030 | -
Heppp Synthase | 4 Isopentenyldiphosphate + Farnesyldiphosphate → all-trans-Heptaprenyl diphosphate + 4 PPi + 4 H+ | cytosol | 2.5.1.30 | cstr:CBE89_11840 | -
Z-farnesyl diphosphate synthase | Isopentenyldiphosphate + Geranyldiphosphate → (2Z,6E)-Farnesyl diphosphate + PPi + H+ | cytosol | 2.5.1.68 | cstr:CBE89_08970 | -
(E)-4-hydroxy-3-methylbut-2-en-1-yl diphosphate reductase | NADPH + H+ + 1-Hydroxy-2-methyl-2-butenyl 4-diphosphate → H2O + NADP + Isopentenyldiphosphate | cytosol | 1.17.1.2 | mtho:MOTHE_c13140 or cstr:CBE89_08870 | -
Di-Trans,Poly-Cis-Decaprenyl-Diphosphate:Isopentenyl-Diphosphate | trans,trans,cis-Geranylgeranyl diphosphate + 7 Isopentenyldiphosphate → 7 PPi + 7 H+ + Bactoprenyl diphosphate | cytosol | 2.5.1.31 | cstr:CBE89_04380 | -
2-C-methyl-D-erythritol 2,4-cyclodiphosphate synthase | CMP + 2-C-methyl-D-erythritol2-4-cyclodiphosphate → 2-phospho-4--cytidine5-diphospho-2-C-methyl-D-erythritol | cytosol | 4.6.1.12 | cstr:CBE89_02845 | -

Genes: cstr:CBE89_05670, cstr:CBE89_09265, cstr:CBE89_05660, cstr:CBE89_04275, cstr:CBE89_05030, cstr:CBE89_04380, mtho:MOTHE_c13140, cstr:CBE89_08870, cstr:CBE89_08970, cstr:CBE89_02845, cstr:CBE89_11840

Subsystem: Terpenoid backbone biosynthesis